Propanoate metabolism in Methanococcus maripaludis S2
Subsystem of Methanococcus_maripaludis_S2_SEED_model (marichards/methanococcus), a genome-scale metabolic model of Methanococcus maripaludis S2. It holds 4 reactions and 1 gene.
The model file names no subsystems; reactions are grouped by the subsystem or pathway that their identifiers have in BiGG, VMH, KEGG or MetaCyc, so a group may be only a fragment of its pathway.

1. Propinol adenylate:CoA ligase (AMP-forming), EC 6.2.1.17
   CoA + Propionyladenylate -> AMP + Propionyl-CoA  (cytosol_0)
   Genes: kb|g.575.peg.148

2. Propanoate:CoA ligase (ADP-forming), EC 6.2.1.13
   Propionate + CoA + ATP <-> Propionyl-CoA + ADP + Phosphate  (cytosol_0)
   Genes: kb|g.575.peg.148

3. Propanoate:CoA ligase (AMP-forming), EC 6.2.1.17
   PPi + Propionyladenylate -> Propionate + ATP + H+  (cytosol_0)
   Genes: kb|g.575.peg.148

4. Malonyl-CoA:pyruvate carboxyltransferase, EC 2.1.3.1
   Acetyl-CoA + Oxaloacetate -> Malonyl-CoA + Pyruvate  (cytosol_0)
   Genes: unknown gene